One subsystem of Sphingomonas_sp_MAG_02_testmultiplegenomes (TheMEMOLab/SalmonMicrobialGenomeAtlas_SMGA), a genome-scale metabolic model of an organism or community that the file does not name: 13 reactions and 14 genes.

- N-acetyl-D-glucosamine 6-phosphate(2-) + H2O -> Acetate + D-Glucosamine 6-phosphate in the cytosol. N-Acetylglucosamine-6-Phosphate Deacetylase (EC 3.5.1.25), encoded by Sphingomonas_sp._MAG_02__testmultiplegenomes.RAST.CDS.1590.
- D-Glucosamine 6-phosphate + H2O -> D-Fructose 6-phosphate + Ammonium in the cytosol. Glucosamine-6-Phosphate Deaminase (EC 3.5.99.6), encoded by Sphingomonas_sp._MAG_02__testmultiplegenomes.RAST.CDS.1589.
- D-Fructose 6-phosphate + L-glutamine -> D-Glucosamine 6-phosphate + L-glutamate in the cytosol. Glutamine-Fructose-6-Phosphate Transaminase (EC 2.6.1.16), encoded by Sphingomonas_sp._MAG_02__testmultiplegenomes.RAST.CDS.809.
- N-Acetyl-D-galactosamine 6-phosphate + H2O -> Acetate + D-galactosamine-6-phosphate in the cytosol. N-acetylgalactosamine-6-phosphate amidohydrolase, encoded by Sphingomonas_sp._MAG_02__testmultiplegenomes.RAST.CDS.1590.
- N,N-diacetylchitobiose + H2O <-> 2 N-acetyl-D-glucosamine in the cytosol. Hexosaminidase (EC 3.2.1.52), encoded by Sphingomonas_sp._MAG_02__testmultiplegenomes.RAST.CDS.860.
- CDPglucose -> CDP-4-dehydro-6-deoxy-D-glucose + H2O in the cytosol. CDPglucose 4,6-hydro-lyase, encoded by Sphingomonas_sp._MAG_02__testmultiplegenomes.RAST.CDS.3552.
- N-Acetyl-D-glucosamine 1-phosphate + H+ + UTP -> Diphosphate + UDP-N-acetyl-alpha-D-glucosamine(2-) in the cytosol. UDP-N-Acetylglucosamine Diphosphorylase (EC 2.7.7.23), encoded by Sphingomonas_sp._MAG_02__testmultiplegenomes.RAST.CDS.1330 and Sphingomonas_sp._MAG_02__testmultiplegenomes.RAST.CDS.1330.
- UDP-N-acetyl-alpha-D-glucosamine(2-) <-> UDP-N-acetyl-D-mannosamine in the cytosol. UDP-N-acetylglucosamine 2-epimerase (EC 5.1.3.14), encoded by Sphingomonas_sp._MAG_02__testmultiplegenomes.RAST.CDS.3220 or Sphingomonas_sp._MAG_02__testmultiplegenomes.RAST.CDS.1699.
- H2O + 2 NAD+ + UDP-N-acetyl-D-mannosamine -> 3 H+ + 2 NADH + UDP-N-acetyl-D-mannosaminouronate in the cytosol. UDP-N-acetyl-D-mannosamine oxidoreductase (EC 1.1.1.336), encoded by Sphingomonas_sp._MAG_02__testmultiplegenomes.RAST.CDS.2480.
- H2O + UDP-N-acetyl-alpha-D-glucosamine(2-) <-> N-acetyl-D-mannosamine + H+ + UDP in the cytosol. UDP-N-acetyl-D-glucosamine 2-epimerase (Hydrolysis) (EC 3.2.1.183, 5.1.3.14, 5.1.3.7), encoded by Sphingomonas_sp._MAG_02__testmultiplegenomes.RAST.CDS.3220 or Sphingomonas_sp._MAG_02__testmultiplegenomes.RAST.CDS.1699.
- (R)-3-Hydroxytetradecanoyl-[acyl-carrier protein] + UDP-N-acetyl-alpha-D-glucosamine(2-) <-> acyl carrier protein + UDP-3-O-(3-hydroxytetradecanoyl)-N-acetylglucosamine in the cytosol. UDP-N-acetylglucosamine acyltransferase (EC 2.3.1.129), encoded by Sphingomonas_sp._MAG_02__testmultiplegenomes.RAST.CDS.2645 or Sphingomonas_sp._MAG_02__testmultiplegenomes.RAST.CDS.1964.
- Phosphoenolpyruvate + UDP-N-acetyl-alpha-D-glucosamine(2-) <-> phosphate + UDP-N-acetyl-3-O-(1-carboxyvinyl)-D-glucosamine in the cytosol. UDP-N-acetylglucosamine 1-carboxyvinyltransferase (EC 2.5.1.7), encoded by Sphingomonas_sp._MAG_02__testmultiplegenomes.RAST.CDS.2791 or Sphingomonas_sp._MAG_02__testmultiplegenomes.RAST.CDS.2178.
- UDP-D-galactose(2-) -> UDP-D-galacto-1,4-furanose in the cytosol. UDPgalactopyranose mutase (EC 5.4.99.9), encoded by Sphingomonas_sp._MAG_02__testmultiplegenomes.RAST.CDS.1103.

Subsystem: Aminosugar metabolism